Fatty acid metabolism - Burkholderia thailandensis E444
KEGG pathway btj01212
Organism: Burkholderia thailandensis E444 (Prokaryotes > Bacteria > Betaproteobacteria > Burkholderia)
Derived from the reference map by orthology, which does not show that the pathway is active here.
Class: Pathway map

Fatty acid biosynthesis, elongation (module M00083, complete in this genome):
(1) Acetyl-[acyl-carrier protein] + Malonyl-[acyl-carrier protein] => Acetoacetyl-[acp]. Acetyl-[acyl-carrier protein] + Malonyl-[acyl-carrier protein] <=> Acetoacetyl-[acp] + CO2 + Acyl-carrier protein (R04355, EC 2.3.1.179). Catalysed by 3-oxoacyl-[acyl-carrier-protein] synthase II: fabF (BTJ_117).
(2) Acetoacetyl-[acp] => (3R)-3-Hydroxybutanoyl-[acyl-carrier protein]. (3R)-3-Hydroxybutanoyl-[acyl-carrier protein] + NADP+ <=> Acetoacetyl-[acp] + NADPH + H+ (R04533, EC 1.1.1.100). Catalysed by 3-oxoacyl-[acyl-carrier protein] reductase: fabG (BTJ_115), BTJ_1394, BTJ_1547, BTJ_3453, BTJ_4649, BTJ_5420.
(3) (3R)-3-Hydroxybutanoyl-[acyl-carrier protein] => But-2-enoyl-[acyl-carrier protein]. (3R)-3-Hydroxybutanoyl-[acyl-carrier protein] <=> But-2-enoyl-[acyl-carrier protein] + H2O (R04428, EC 4.2.1.59). Catalysed by 3-hydroxyacyl-[acyl-carrier-protein] dehydratase: fabZ (BTJ_483).
(4) But-2-enoyl-[acyl-carrier protein] => Butyryl-[acp]. Butyryl-[acp] + NAD+ <=> But-2-enoyl-[acyl-carrier protein] + NADH + H+ (R04429, EC 1.3.1.9). Catalysed by enoyl-[acyl-carrier protein] reductase I: fabI (BTJ_3612), fabI (BTJ_421); enoyl-[acyl-carrier protein] reductase / trans-2-enoyl-CoA reductase (NAD+): BTJ_1100. Alternatively: Butyryl-[acp] + NADP+ <=> But-2-enoyl-[acyl-carrier protein] + NADPH + H+ (R04430, EC 1.3.1.10). Catalysed by enoyl-[acyl-carrier protein] reductase I: fabI.
(5) Butyryl-[acp] + Malonyl-[acyl-carrier protein] => 3-Oxohexanoyl-[acp]. Butyryl-[acp] + Malonyl-[acyl-carrier protein] <=> 3-Oxohexanoyl-[acp] + CO2 + Acyl-carrier protein (R04952, EC 2.3.1.179). Catalysed by 3-oxoacyl-[acyl-carrier-protein] synthase II: fabF.
(6) 3-Oxohexanoyl-[acp] => (3R)-3-Hydroxyhexanoyl-[acyl-carrier protein]. (3R)-3-Hydroxyhexanoyl-[acyl-carrier protein] + NADP+ <=> 3-Oxohexanoyl-[acp] + NADPH + H+ (R04953, EC 1.1.1.100). Catalysed by 3-oxoacyl-[acyl-carrier protein] reductase: fabG, BTJ_1394, BTJ_1547, BTJ_3453, BTJ_4649, BTJ_5420.
(7) (3R)-3-Hydroxyhexanoyl-[acyl-carrier protein] => trans-Hex-2-enoyl-[acp]. (3R)-3-Hydroxyhexanoyl-[acyl-carrier protein] <=> trans-Hex-2-enoyl-[acp] + H2O (R04954, EC 4.2.1.59). Catalysed by 3-hydroxyacyl-[acyl-carrier-protein] dehydratase: fabZ.
(8) trans-Hex-2-enoyl-[acp] => Hexanoyl-[acp]. Hexanoyl-[acp] + NAD+ <=> trans-Hex-2-enoyl-[acp] + NADH + H+ (R04955, EC 1.3.1.9). Catalysed by enoyl-[acyl-carrier protein] reductase I: fabI; enoyl-[acyl-carrier protein] reductase / trans-2-enoyl-CoA reductase (NAD+): BTJ_1100. Alternatively: Hexanoyl-[acp] + NADP+ <=> trans-Hex-2-enoyl-[acp] + NADPH + H+ (R04956, EC 1.3.1.10). Catalysed by enoyl-[acyl-carrier protein] reductase I: fabI.
(9) Hexanoyl-[acp] + Malonyl-[acyl-carrier protein] => 3-Oxooctanoyl-[acp]. Hexanoyl-[acp] + Malonyl-[acyl-carrier protein] <=> 3-Oxooctanoyl-[acp] + CO2 + Acyl-carrier protein (R04957, EC 2.3.1.179). Catalysed by 3-oxoacyl-[acyl-carrier-protein] synthase II: fabF.
(10) 3-Oxooctanoyl-[acp] => (3R)-3-Hydroxyoctanoyl-[acyl-carrier protein]. (3R)-3-Hydroxyoctanoyl-[acyl-carrier protein] + NADP+ <=> 3-Oxooctanoyl-[acp] + NADPH + H+ (R04536, EC 1.1.1.100). Catalysed by 3-oxoacyl-[acyl-carrier protein] reductase: fabG, BTJ_1394, BTJ_1547, BTJ_3453, BTJ_4649, BTJ_5420.
(11) (3R)-3-Hydroxyoctanoyl-[acyl-carrier protein] => trans-Oct-2-enoyl-[acp]. (3R)-3-Hydroxyoctanoyl-[acyl-carrier protein] <=> trans-Oct-2-enoyl-[acp] + H2O (R04537, EC 4.2.1.59). Catalysed by 3-hydroxyacyl-[acyl-carrier-protein] dehydratase: fabZ.
(12) trans-Oct-2-enoyl-[acp] => Octanoyl-[acp]. Octanoyl-[acp] + NAD+ <=> trans-Oct-2-enoyl-[acp] + NADH + H+ (R04958, EC 1.3.1.9). Catalysed by enoyl-[acyl-carrier protein] reductase I: fabI; enoyl-[acyl-carrier protein] reductase / trans-2-enoyl-CoA reductase (NAD+): BTJ_1100. Alternatively: Octanoyl-[acp] + NADP+ <=> trans-Oct-2-enoyl-[acp] + NADPH + H+ (R04959, EC 1.3.1.10). Catalysed by enoyl-[acyl-carrier protein] reductase I: fabI.
(13) Octanoyl-[acp] + Malonyl-[acyl-carrier protein] => 3-Oxodecanoyl-[acp]. Octanoyl-[acp] + Malonyl-[acyl-carrier protein] <=> 3-Oxodecanoyl-[acp] + CO2 + Acyl-carrier protein (R04960, EC 2.3.1.179). Catalysed by 3-oxoacyl-[acyl-carrier-protein] synthase II: fabF.
(14) 3-Oxodecanoyl-[acp] => (3R)-3-Hydroxydecanoyl-[acyl-carrier protein]. (3R)-3-Hydroxydecanoyl-[acyl-carrier protein] + NADP+ <=> 3-Oxodecanoyl-[acp] + NADPH (R04534, EC 1.1.1.100). Catalysed by 3-oxoacyl-[acyl-carrier protein] reductase: fabG, BTJ_1394, BTJ_1547, BTJ_3453, BTJ_4649, BTJ_5420.
(15) (3R)-3-Hydroxydecanoyl-[acyl-carrier protein] => trans-Dec-2-enoyl-[acp]. (3R)-3-Hydroxydecanoyl-[acyl-carrier protein] <=> trans-Dec-2-enoyl-[acp] + H2O (R04535, EC 4.2.1.59). Catalysed by 3-hydroxyacyl-[acyl-carrier-protein] dehydratase: fabZ.
(16) trans-Dec-2-enoyl-[acp] => Decanoyl-[acp]. Decanoyl-[acp] + NAD+ <=> trans-Dec-2-enoyl-[acp] + NADH + H+ (R04961, EC 1.3.1.9). Catalysed by enoyl-[acyl-carrier protein] reductase I: fabI; enoyl-[acyl-carrier protein] reductase / trans-2-enoyl-CoA reductase (NAD+): BTJ_1100. Alternatively: Decanoyl-[acp] + NADP+ <=> trans-Dec-2-enoyl-[acp] + NADPH + H+ (R04962, EC 1.3.1.10). Catalysed by enoyl-[acyl-carrier protein] reductase I: fabI.
(17) Decanoyl-[acp] + Malonyl-[acyl-carrier protein] => 3-Oxododecanoyl-[acp]. Decanoyl-[acp] + Malonyl-[acyl-carrier protein] <=> 3-Oxododecanoyl-[acp] + CO2 + Acyl-carrier protein (R04963, EC 2.3.1.179). Catalysed by 3-oxoacyl-[acyl-carrier-protein] synthase II: fabF.
(18) 3-Oxododecanoyl-[acp] => (3R)-3-Hydroxydodecanoyl-[acyl-carrier protein]. (3R)-3-Hydroxydodecanoyl-[acyl-carrier protein] + NADP+ <=> 3-Oxododecanoyl-[acp] + NADPH + H+ (R04964, EC 1.1.1.100). Catalysed by 3-oxoacyl-[acyl-carrier protein] reductase: fabG, BTJ_1394, BTJ_1547, BTJ_3453, BTJ_4649, BTJ_5420.
(19) (3R)-3-Hydroxydodecanoyl-[acyl-carrier protein] => trans-Dodec-2-enoyl-[acp]. (3R)-3-Hydroxydodecanoyl-[acyl-carrier protein] <=> trans-Dodec-2-enoyl-[acp] + H2O (R04965, EC 4.2.1.59). Catalysed by 3-hydroxyacyl-[acyl-carrier-protein] dehydratase: fabZ.
(20) trans-Dodec-2-enoyl-[acp] => Dodecanoyl-[acyl-carrier protein]. Dodecanoyl-[acyl-carrier protein] + NAD+ <=> trans-Dodec-2-enoyl-[acp] + NADH + H+ (R04724, EC 1.3.1.9). Catalysed by enoyl-[acyl-carrier protein] reductase I: fabI; enoyl-[acyl-carrier protein] reductase / trans-2-enoyl-CoA reductase (NAD+): BTJ_1100. Alternatively: Dodecanoyl-[acyl-carrier protein] + NADP+ <=> trans-Dodec-2-enoyl-[acp] + NADPH + H+ (R04725, EC 1.3.1.10). Catalysed by enoyl-[acyl-carrier protein] reductase I: fabI.
(21) Dodecanoyl-[acyl-carrier protein] + Malonyl-[acyl-carrier protein] => 3-Oxotetradecanoyl-[acp]. Dodecanoyl-[acyl-carrier protein] + Malonyl-[acyl-carrier protein] <=> 3-Oxotetradecanoyl-[acp] + CO2 + Acyl-carrier protein (R04726, EC 2.3.1.179). Catalysed by 3-oxoacyl-[acyl-carrier-protein] synthase II: fabF.
(22) 3-Oxotetradecanoyl-[acp] => (3R)-3-Hydroxytetradecanoyl-[acyl-carrier protein]. (3R)-3-Hydroxytetradecanoyl-[acyl-carrier protein] + NADP+ <=> 3-Oxotetradecanoyl-[acp] + NADPH + H+ (R04566, EC 1.1.1.100). Catalysed by 3-oxoacyl-[acyl-carrier protein] reductase: fabG, BTJ_1394, BTJ_1547, BTJ_3453, BTJ_4649, BTJ_5420.
(23) (3R)-3-Hydroxytetradecanoyl-[acyl-carrier protein] => trans-Tetradec-2-enoyl-[acp]. (3R)-3-Hydroxytetradecanoyl-[acyl-carrier protein] <=> trans-Tetradec-2-enoyl-[acp] + H2O (R04568, EC 4.2.1.59). Catalysed by 3-hydroxyacyl-[acyl-carrier-protein] dehydratase: fabZ.
(24) trans-Tetradec-2-enoyl-[acp] => Tetradecanoyl-[acp]. Tetradecanoyl-[acp] + NAD+ <=> trans-Tetradec-2-enoyl-[acp] + NADH + H+ (R04966, EC 1.3.1.9). Catalysed by enoyl-[acyl-carrier protein] reductase I: fabI; enoyl-[acyl-carrier protein] reductase / trans-2-enoyl-CoA reductase (NAD+): BTJ_1100. Alternatively: Tetradecanoyl-[acp] + NADP+ <=> trans-Tetradec-2-enoyl-[acp] + NADPH + H+ (R04967, EC 1.3.1.10). Catalysed by enoyl-[acyl-carrier protein] reductase I: fabI.
(25) Tetradecanoyl-[acp] + Malonyl-[acyl-carrier protein] => 3-Oxohexadecanoyl-[acp]. Tetradecanoyl-[acp] + Malonyl-[acyl-carrier protein] <=> 3-Oxohexadecanoyl-[acp] + CO2 + Acyl-carrier protein (R04968, EC 2.3.1.179). Catalysed by 3-oxoacyl-[acyl-carrier-protein] synthase II: fabF.
(26) 3-Oxohexadecanoyl-[acp] => (3R)-3-Hydroxypalmitoyl-[acyl-carrier protein]. (3R)-3-Hydroxypalmitoyl-[acyl-carrier protein] + NADP+ <=> 3-Oxohexadecanoyl-[acp] + NADPH + H+ (R04543, EC 1.1.1.100). Catalysed by 3-oxoacyl-[acyl-carrier protein] reductase: fabG, BTJ_1394, BTJ_1547, BTJ_3453, BTJ_4649, BTJ_5420.
(27) (3R)-3-Hydroxypalmitoyl-[acyl-carrier protein] => trans-Hexadec-2-enoyl-[acp]. (3R)-3-Hydroxypalmitoyl-[acyl-carrier protein] <=> trans-Hexadec-2-enoyl-[acp] + H2O (R04544, EC 4.2.1.59). Catalysed by 3-hydroxyacyl-[acyl-carrier-protein] dehydratase: fabZ.
(28) trans-Hexadec-2-enoyl-[acp] => Hexadecanoyl-[acp]. Hexadecanoyl-[acp] + NAD+ <=> trans-Hexadec-2-enoyl-[acp] + NADH + H+ (R04969, EC 1.3.1.9). Catalysed by enoyl-[acyl-carrier protein] reductase I: fabI; enoyl-[acyl-carrier protein] reductase / trans-2-enoyl-CoA reductase (NAD+): BTJ_1100. Alternatively: Hexadecanoyl-[acp] + NADP+ <=> trans-Hexadec-2-enoyl-[acp] + NADPH + H+ (R04970, EC 1.3.1.10). Catalysed by enoyl-[acyl-carrier protein] reductase I: fabI.

beta-Oxidation (module M00087, complete in this genome):
(1) Palmitoyl-CoA => trans-Hexadec-2-enoyl-CoA. Palmitoyl-CoA + FAD <=> trans-Hexadec-2-enoyl-CoA + FADH2 (R01279, EC 1.3.8.7). Catalysed by acyl-CoA dehydrogenase: BTJ_1325, BTJ_1932, BTJ_4622, BTJ_4636, BTJ_4844, BTJ_799.
(2) trans-Hexadec-2-enoyl-CoA <=> (S)-3-Hydroxyhexadecanoyl-CoA. (S)-3-Hydroxyhexadecanoyl-CoA <=> trans-Hexadec-2-enoyl-CoA + H2O (R04738, EC 4.2.1.17). Catalysed by enoyl-CoA hydratase: BTJ_2863; 3-hydroxyacyl-CoA dehydrogenase / enoyl-CoA hydratase / 3-hydroxybutyryl-CoA epimerase: BTJ_2364.
(3) (S)-3-Hydroxyhexadecanoyl-CoA <=> 3-Oxopalmitoyl-CoA. (S)-3-Hydroxyhexadecanoyl-CoA + NAD+ <=> 3-Oxopalmitoyl-CoA + NADH + H+ (R04737, EC 1.1.1.35). Catalysed by 3-hydroxyacyl-CoA dehydrogenase / enoyl-CoA hydratase / 3-hydroxybutyryl-CoA epimerase: BTJ_2364; 3-hydroxyacyl-CoA dehydrogenase: BTJ_1898, BTJ_2072, BTJ_582.
(4) 3-Oxopalmitoyl-CoA <=> Tetradecanoyl-CoA + Acetyl-CoA. Tetradecanoyl-CoA + Acetyl-CoA <=> CoA + 3-Oxopalmitoyl-CoA (R03991, EC 2.3.1.16). Catalysed by acetyl-CoA acyltransferase: BTJ_1897, BTJ_4066.
(5) Tetradecanoyl-CoA => trans-Tetradec-2-enoyl-CoA. Tetradecanoyl-CoA + FAD <=> trans-Tetradec-2-enoyl-CoA + FADH2 (R03990, EC 1.3.8.7). Catalysed by acyl-CoA dehydrogenase: BTJ_1325, BTJ_1932, BTJ_4622, BTJ_4636, BTJ_4844, BTJ_799.
(6) trans-Tetradec-2-enoyl-CoA <=> (S)-3-Hydroxytetradecanoyl-CoA. (S)-3-Hydroxytetradecanoyl-CoA <=> trans-Tetradec-2-enoyl-CoA + H2O (R04740, EC 4.2.1.17). Catalysed by enoyl-CoA hydratase: BTJ_2863; 3-hydroxyacyl-CoA dehydrogenase / enoyl-CoA hydratase / 3-hydroxybutyryl-CoA epimerase: BTJ_2364.
(7) (S)-3-Hydroxytetradecanoyl-CoA <=> 3-Oxotetradecanoyl-CoA. (S)-3-Hydroxytetradecanoyl-CoA + NAD+ <=> 3-Oxotetradecanoyl-CoA + NADH (R04739, EC 1.1.1.35). Catalysed by 3-hydroxyacyl-CoA dehydrogenase / enoyl-CoA hydratase / 3-hydroxybutyryl-CoA epimerase: BTJ_2364; 3-hydroxyacyl-CoA dehydrogenase: BTJ_1898, BTJ_2072, BTJ_582.
(8) 3-Oxotetradecanoyl-CoA <=> Lauroyl-CoA + Acetyl-CoA. Lauroyl-CoA + Acetyl-CoA <=> CoA + 3-Oxotetradecanoyl-CoA (R03858, EC 2.3.1.16). Catalysed by acetyl-CoA acyltransferase: BTJ_1897, BTJ_4066.
(9) Lauroyl-CoA => 2-trans-Dodecenoyl-CoA. Lauroyl-CoA + FAD <=> 2-trans-Dodecenoyl-CoA + FADH2 (R03857, EC 1.3.8.7). Catalysed by acyl-CoA dehydrogenase: BTJ_1325, BTJ_1932, BTJ_4622, BTJ_4636, BTJ_4844, BTJ_799.
(10) 2-trans-Dodecenoyl-CoA <=> (S)-3-Hydroxydodecanoyl-CoA. (S)-3-Hydroxydodecanoyl-CoA <=> 2-trans-Dodecenoyl-CoA + H2O (R04170, EC 4.2.1.17). Catalysed by enoyl-CoA hydratase: BTJ_2863; 3-hydroxyacyl-CoA dehydrogenase / enoyl-CoA hydratase / 3-hydroxybutyryl-CoA epimerase: BTJ_2364.
(11) (S)-3-Hydroxydodecanoyl-CoA <=> 3-Oxododecanoyl-CoA. (S)-3-Hydroxydodecanoyl-CoA + NAD+ <=> 3-Oxododecanoyl-CoA + NADH + H+ (R04741, EC 1.1.1.35). Catalysed by 3-hydroxyacyl-CoA dehydrogenase / enoyl-CoA hydratase / 3-hydroxybutyryl-CoA epimerase: BTJ_2364; 3-hydroxyacyl-CoA dehydrogenase: BTJ_1898, BTJ_2072, BTJ_582.
(12) 3-Oxododecanoyl-CoA <=> Decanoyl-CoA + Acetyl-CoA. Decanoyl-CoA + Acetyl-CoA <=> CoA + 3-Oxododecanoyl-CoA (R04742, EC 2.3.1.16). Catalysed by acetyl-CoA acyltransferase: BTJ_1897, BTJ_4066.
(13) Decanoyl-CoA => trans-Dec-2-enoyl-CoA. Decanoyl-CoA + FAD <=> trans-Dec-2-enoyl-CoA + FADH2 (R04754, EC 1.3.8.7). Catalysed by acyl-CoA dehydrogenase: BTJ_1325, BTJ_1932, BTJ_4622, BTJ_4636, BTJ_4844, BTJ_799.
(14) trans-Dec-2-enoyl-CoA <=> (S)-Hydroxydecanoyl-CoA. (S)-Hydroxydecanoyl-CoA <=> trans-Dec-2-enoyl-CoA + H2O (R04744, EC 4.2.1.17). Catalysed by enoyl-CoA hydratase: BTJ_2863; 3-hydroxyacyl-CoA dehydrogenase / enoyl-CoA hydratase / 3-hydroxybutyryl-CoA epimerase: BTJ_2364.
(15) (S)-Hydroxydecanoyl-CoA <=> 3-Oxodecanoyl-CoA. (S)-Hydroxydecanoyl-CoA + NAD+ <=> 3-Oxodecanoyl-CoA + NADH + H+ (R04743, EC 1.1.1.35). Catalysed by 3-hydroxyacyl-CoA dehydrogenase: BTJ_1898, BTJ_2072, BTJ_582.
(16) 3-Oxodecanoyl-CoA <=> Octanoyl-CoA + Acetyl-CoA. Octanoyl-CoA + Acetyl-CoA <=> CoA + 3-Oxodecanoyl-CoA (R03778, EC 2.3.1.16). Catalysed by acetyl-CoA acyltransferase: BTJ_1897, BTJ_4066.
(17) Octanoyl-CoA => trans-Oct-2-enoyl-CoA. Octanoyl-CoA + FAD <=> trans-Oct-2-enoyl-CoA + FADH2 (R03777, EC 1.3.8.7). Catalysed by acyl-CoA dehydrogenase: BTJ_1325, BTJ_1932, BTJ_4622, BTJ_4636, BTJ_4844, BTJ_799.
(18) trans-Oct-2-enoyl-CoA <=> (S)-3-Hydroxyoctanoyl-CoA. (S)-3-Hydroxyoctanoyl-CoA <=> trans-Oct-2-enoyl-CoA + H2O (R04746, EC 4.2.1.17). Catalysed by enoyl-CoA hydratase: BTJ_2863; 3-hydroxyacyl-CoA dehydrogenase / enoyl-CoA hydratase / 3-hydroxybutyryl-CoA epimerase: BTJ_2364.
(19) (S)-3-Hydroxyoctanoyl-CoA <=> 3-Oxooctanoyl-CoA. (S)-3-Hydroxyoctanoyl-CoA + NAD+ <=> 3-Oxooctanoyl-CoA + NADH + H+ (R04745, EC 1.1.1.35). Catalysed by 3-hydroxyacyl-CoA dehydrogenase / enoyl-CoA hydratase / 3-hydroxybutyryl-CoA epimerase: BTJ_2364; 3-hydroxyacyl-CoA dehydrogenase: BTJ_1898, BTJ_2072, BTJ_582.
(20) 3-Oxooctanoyl-CoA <=> Hexanoyl-CoA + Acetyl-CoA. Hexanoyl-CoA + Acetyl-CoA <=> CoA + 3-Oxooctanoyl-CoA (R04747, EC 2.3.1.16). Catalysed by acetyl-CoA acyltransferase: BTJ_1897, BTJ_4066.
(21) Hexanoyl-CoA => trans-Hex-2-enoyl-CoA. Hexanoyl-CoA + FAD <=> trans-Hex-2-enoyl-CoA + FADH2 (R04751, EC 1.3.8.7). Catalysed by acyl-CoA dehydrogenase: BTJ_1325, BTJ_1932, BTJ_4622, BTJ_4636, BTJ_4844, BTJ_799.
(22) trans-Hex-2-enoyl-CoA <=> (S)-Hydroxyhexanoyl-CoA. (S)-Hydroxyhexanoyl-CoA <=> trans-Hex-2-enoyl-CoA + H2O (R04749, EC 4.2.1.17). Catalysed by enoyl-CoA hydratase: BTJ_2863; 3-hydroxyacyl-CoA dehydrogenase / enoyl-CoA hydratase / 3-hydroxybutyryl-CoA epimerase: BTJ_2364.
(23) (S)-Hydroxyhexanoyl-CoA <=> 3-Oxohexanoyl-CoA. (S)-Hydroxyhexanoyl-CoA + NAD+ <=> 3-Oxohexanoyl-CoA + NADH + H+ (R04748, EC 1.1.1.35). Catalysed by 3-hydroxyacyl-CoA dehydrogenase / enoyl-CoA hydratase / 3-hydroxybutyryl-CoA epimerase: BTJ_2364; 3-hydroxyacyl-CoA dehydrogenase: BTJ_1898, BTJ_2072, BTJ_582.
(24) 3-Oxohexanoyl-CoA <=> Butanoyl-CoA + Acetyl-CoA. Acetyl-CoA + Butanoyl-CoA <=> CoA + 3-Oxohexanoyl-CoA (R01177, EC 2.3.1.16, 2.3.1.9). Catalysed by acetyl-CoA C-acetyltransferase: BTJ_2120, BTJ_2365, BTJ_584, BTJ_692, BTJ_697; acetyl-CoA acyltransferase: BTJ_1897, BTJ_4066.
(25) Butanoyl-CoA <=> Crotonoyl-CoA. Butanoyl-CoA + FAD <=> FADH2 + Crotonoyl-CoA (R01175, EC 1.3.8.7). Catalysed by acyl-CoA dehydrogenase: BTJ_1325, BTJ_1932, BTJ_4622, BTJ_4636, BTJ_4844, BTJ_799.
(26) Crotonoyl-CoA <=> (S)-3-Hydroxybutanoyl-CoA. (S)-3-Hydroxybutanoyl-CoA <=> Crotonoyl-CoA + H2O (R03026, EC 4.2.1.17). Catalysed by enoyl-CoA hydratase: BTJ_2863; 3-hydroxyacyl-CoA dehydrogenase / enoyl-CoA hydratase / 3-hydroxybutyryl-CoA epimerase: BTJ_2364.
(27) (S)-3-Hydroxybutanoyl-CoA <=> Acetoacetyl-CoA. (S)-3-Hydroxybutanoyl-CoA + NAD+ <=> Acetoacetyl-CoA + NADH + H+ (R01975, EC 1.1.1.35). Catalysed by 3-hydroxyacyl-CoA dehydrogenase / enoyl-CoA hydratase / 3-hydroxybutyryl-CoA epimerase: BTJ_2364; 3-hydroxyacyl-CoA dehydrogenase: BTJ_1898, BTJ_2072, BTJ_582.
(28) Acetoacetyl-CoA <=> Acetyl-CoA. 2 Acetyl-CoA <=> CoA + Acetoacetyl-CoA (R00238, EC 2.3.1.16, 2.3.1.9). Catalysed by acetyl-CoA C-acetyltransferase: BTJ_2120, BTJ_2365, BTJ_584, BTJ_692, BTJ_697; acetyl-CoA acyltransferase: BTJ_1897, BTJ_4066.

Fatty acid biosynthesis, initiation (module M00082, complete in this genome):
(1) Acetyl-CoA => Malonyl-CoA. ATP + Acetyl-CoA + HCO3- <=> ADP + Orthophosphate + Malonyl-CoA (R00742, EC 6.4.1.2). Catalysed by acetyl-CoA carboxylase, biotin carboxylase subunit: accC (BTJ_2928); acetyl-CoA carboxylase carboxyl transferase subunit alpha: accA (BTJ_3594), accA (BTJ_387); acetyl-CoA carboxylase carboxyl transferase subunit beta: accD (BTJ_5006); acetyl-CoA carboxylase biotin carboxyl carrier protein: accB (BTJ_2929).
(2) Malonyl-CoA => Malonyl-[acyl-carrier protein]. Malonyl-CoA + Acyl-carrier protein <=> CoA + Malonyl-[acyl-carrier protein] (R01626, EC 2.3.1.39). Catalysed by [acyl-carrier-protein] S-malonyltransferase: fabD (BTJ_114), mdcH (BTJ_1211).
(3) From the substrate of step 1: Acetyl-CoA => Acetyl-[acyl-carrier protein]. Reaction R01624. No gene is listed for this step.
(4) Acetyl-[acyl-carrier protein] + Malonyl-[acyl-carrier protein] => Acetoacetyl-[acp]. Reaction R04355 (fabF), as in step 1 of module M00083.
* Alternative to steps 3-4: Acetyl-CoA + Malonyl-[acyl-carrier protein] => Acetoacetyl-[acp]. Acetyl-CoA + Malonyl-[acyl-carrier protein] <=> Acetoacetyl-[acp] + CoA + CO2 (R10707, EC 2.3.1.180). Catalysed by 3-oxoacyl-[acyl-carrier-protein] synthase III: fabH (BTJ_113), pqsD (BTJ_3846).

Further reactions:
* Hexadecanoic acid => Palmitoyl-CoA. ATP + Hexadecanoic acid + CoA <=> AMP + Palmitoyl-CoA + Diphosphate (R01280, EC 6.2.1.3). Catalysed by long-chain-fatty-acid---CoA ligase: BTJ_1695, BTJ_2872, BTJ_3710, BTJ_4615, fadD (BTJ_963).
* Hexadecanoyl-[acp] => 3-Oxostearoyl-[acp]. Hexadecanoyl-[acp] + Malonyl-[acyl-carrier protein] <=> 3-Oxostearoyl-[acp] + Acyl-carrier protein + CO2 (R07762, EC 2.3.1.179). Catalysed by 3-oxoacyl-[acyl-carrier-protein] synthase II: fabF.
* 3-Oxostearoyl-[acp] => (3R)-3-Hydroxyoctadecanoyl-[acyl-carrier protein]. 3-Oxostearoyl-[acp] + NADPH + H+ <=> (3R)-3-Hydroxyoctadecanoyl-[acyl-carrier protein] + NADP+ (R07763, EC 1.1.1.100). Catalysed by 3-oxoacyl-[acyl-carrier protein] reductase: fabG, BTJ_1394, BTJ_1547, BTJ_3453, BTJ_4649, BTJ_5420.
* (3R)-3-Hydroxyoctadecanoyl-[acyl-carrier protein] => (2E)-Octadecenoyl-[acp]. (3R)-3-Hydroxyoctadecanoyl-[acyl-carrier protein] <=> (2E)-Octadecenoyl-[acp] + H2O (R07764, EC 2.3.1.-, 4.2.1.-). Catalysed by 3-hydroxyacyl-[acyl-carrier-protein] dehydratase: fabZ.
* (2E)-Octadecenoyl-[acp] => Octadecanoyl-[acyl-carrier protein]. (2E)-Octadecenoyl-[acp] + NADH + H+ <=> Octadecanoyl-[acyl-carrier protein] + NAD+ (R07765, EC 1.3.1.9). Catalysed by enoyl-[acyl-carrier protein] reductase I: fabI.
* Links Stearoyl-CoA and Oleoyl-CoA. Stearoyl-CoA + 2 Ferrocytochrome b5 + Oxygen + 2 H+ <=> Oleoyl-CoA + 2 Ferricytochrome b5 + 2 H2O (R02222, EC 1.14.19.1). Catalysed by stearoyl-CoA desaturase (Delta-9 desaturase): BTJ_1646, BTJ_4609, BTJ_4612.

Modules complete in this genome:
* beta-Oxidation, acyl-CoA synthesis (M00086)
* Fatty acid biosynthesis, initiation (M00082)
* Fatty acid biosynthesis, elongation (M00083)
* beta-Oxidation (M00087)
